# De Novo Triacylglycerol Biosynthesis TG(16:0/22:5(4Z,7Z,10Z,13Z,16Z)/22:5(4Z,7Z,10Z,13Z,16Z)) (SMP0065457, PW066467)

Organism: Mus musculus
Category: Metabolic

## Reactions and transport
1. NADH + Dihydroxyacetone phosphate + Hydrogen Ion => NAD + Glycerol 3-phosphate; catalyst: Glycerol-3-phosphate dehydrogenase [NAD(+)], cytoplasmic (Gpd1)
2. Palmityl-CoA + Glycerol 3-phosphate => Coenzyme A + LPA(16:0/0:0); catalyst: Glycerol-3-phosphate acyltransferase 1, mitochondrial (Gpam)
3. Transport: LPA(16:0/0:0) [Mitochondrial Outer Membrane] => LPA(16:0/0:0) [Endoplasmic Reticulum Membrane]
4. Osbondoyl-CoA + LPA(16:0/0:0) => Coenzyme A + PA(16:0/22:5(4Z,7Z,10Z,13Z,16Z)); catalyst: 1-acyl-sn-glycerol-3-phosphate acyltransferase beta (Agpat2)
5. Water + PA(16:0/22:5(4Z,7Z,10Z,13Z,16Z)) => DG(16:0/22:5(4Z,7Z,10Z,13Z,16Z)/0:0) + Phosphate; catalyst: Phosphatidate phosphatase LPIN1 (Lpin1)
6. Osbondoyl-CoA + DG(16:0/22:5(4Z,7Z,10Z,13Z,16Z)/0:0) => Coenzyme A + TG(16:0/22:5(4Z,7Z,10Z,13Z,16Z)/22:5(4Z,7Z,10Z,13Z,16Z)); catalyst: Diacylglycerol O-acyltransferase 1 (Dgat1)

## Linked pathways
Glycolysis via Dihydroxyacetone phosphate

## Proteins
Diacylglycerol O-acyltransferase 1 (Dgat1, Q9Z2A7); Glycerol-3-phosphate acyltransferase 1, mitochondrial (Gpam, Q61586); Phosphatidate phosphatase LPIN1 (Lpin1, Q91ZP3); 1-acyl-sn-glycerol-3-phosphate acyltransferase beta (Agpat2, Q8K3K7); Glycerol-3-phosphate dehydrogenase [NAD(+)], cytoplasmic (Gpd1, P13707)

## Metabolites
Coenzyme A; DG(16:0/22:5(4Z,7Z,10Z,13Z,16Z)/0:0); Dihydroxyacetone phosphate; Glycerol 3-phosphate; Hydrogen Ion; LPA(16:0/0:0); NAD; NADH; Osbondoyl-CoA; PA(16:0/22:5(4Z,7Z,10Z,13Z,16Z)); Palmityl-CoA; Phosphate; TG(16:0/22:5(4Z,7Z,10Z,13Z,16Z)/22:5(4Z,7Z,10Z,13Z,16Z)); Water

## Summary
A triglyceride (TG, triacylglycerol, TAG, or triacylglyceride) is an ester derived from glycerol and three fatty acids. Triglycerides are the main constituents of body fat in humans and other animals, as well as vegetable fat. They are also present in the blood to enable the bidirectional transference of adipose fat and blood glucose from the liver, and are a major component of human skin oils (Wikipedia). De novo biosynthesis of triglycerides is also known as the phosphatidic acid pathway, and it is mainly associated with the liver and adipose tissue. All membrane-localized enzymes are coloured dark green in the image. First, dihydroxyacetone phosphate (or glycerone phosphate) from glycolysis is used by the cytosolic enzyme glycerol-3-phosphate dehydrogenase [NAD(+)] to synthesize sn-glycerol 3-phosphate. Second, the mitochondrial outer membrane enzyme glycerol-3-phosphate acyltransferase esterifies an acyl-group to the sn-1 position of sn-glycerol 3-phosphate to form 1-acyl-sn-glycerol 3-phosphate (lysophosphatidic acid or LPA). The next three steps are localized to the endoplasmic reticulum membrane. The enzyme 1-acyl-sn-glycerol-3-phosphate acyltransferase converts LPA into phosphatidic acid (1,2-diacyl-sn-glycerol 3-phosphate) by esterifying an acyl-group to the sn-2 position of the glycerol backbone. Next, magnesium-dependent phosphatidate phosphatase catalyzes the conversion of phosphatidic acid into diacylglycerol. Last, the enzyme diacylglycerol O-acyltransferase synthesizes triacylglycerol from diacylglycerol and a fatty acyl-CoA.